One subsystem of iXL608_Methylocystis bryophila (xinlia/GEM_iXL608), a genome-scale metabolic model of Methylocystis bryophila: 57 reactions and 34 genes.
The model file names no subsystems; reactions are grouped by the subsystem or pathway that their identifiers have in BiGG, VMH, KEGG or MetaCyc, so a group may be only a fragment of its pathway.

1. Adenylate kinase, EC 2.7.4.3
   AMP + ATP <-> 2 ADP  (cytosol)
   Genes: DSM21852_16810
   Rhea 12973, 12974; KEGG R00127; MetaNetX MNXR95450

2. Adenylate cyclase, EC 4.6.1.1
   ATP -> CAMP + Diphosphate  (cytosol)
   Genes: DSM21852_03530 or DSM21852_24390 or DSM21852_29670 or DSM21852_32080 or DSM21852_33820 or DSM21852_41560
   Rhea 15389, 15390; KEGG R00089; MetaNetX MNXR95444

3. 3',5'-cyclic-nucleotide phosphodiesterase, EC 3.1.4.17, 3.1.4.53
   CAMP + H2O -> AMP + H+  (cytosol)
   Genes: DSM21852_22720 or DSM21852_42550
   Rhea 25277, 25278; KEGG R00191; MetaNetX MNXR95886

4. Cytidylate kinase (CMP), EC 2.7.4.14, 2.7.4.25
   ATP + CMP <-> CDP + ADP  (cytosol)
   Genes: DSM21852_38850
   Rhea 11600, 11601; KEGG R00512; MetaNetX MNXR97047

5. Nucleoside-diphosphate kinase (ATP:CDP), EC 2.7.4.6
   ATP + CDP <-> ADP + CTP  (cytosol)
   Genes: DSM21852_39000
   Rhea 25237, 25238; KEGG R00570; MetaNetX MNXR101936

6. Nucleoside triphosphate pyrophosphorylase (ctp), EC 3.6.1.65, 3.6.1.8, 3.6.1.9
   CTP + H2O -> CMP + H+ + Diphosphate  (cytosol)
   Genes: DSM21852_05650 or DSM21852_17600 or DSM21852_27380
   Rhea 27762, 27763; KEGG R00515; MetaNetX MNXR102053

7. Ribonucleoside-diphosphate reductase (CDP), EC 1.17.4.1
   CDP + Reduced thioredoxin -> DCDP + H2O + Oxidized thioredoxin  (cytosol)
   Genes: DSM21852_33060
   KEGG R02024; MetaNetX MNXR104064

8. Cytidylate kinase (dCMP), EC 2.7.4.13, 2.7.4.14, 2.7.4.25
   DCMP + ATP <-> DCDP + ADP  (cytosol)
   Genes: DSM21852_38850
   Rhea 25094, 25095; KEGG R01665; MetaNetX MNXR97053

9. Nucleoside-diphosphate kinase (ATP:dCDP), EC 2.7.4.6
   ATP + DCDP <-> ADP + DCTP  (cytosol)
   Genes: DSM21852_39000
   Rhea 27678, 27679; KEGG R02326; MetaNetX MNXR101939

10. DCTP deaminase, EC 3.5.4.13
   DCTP + H2O + H+ -> DUTP + Ammonium  (cytosol)
   Genes: DSM21852_15770 or DSM21852_35400
   Rhea 22680, 22681; KEGG R02325; MetaNetX MNXR97201

11. DUTP diphosphatase, EC 3.6.1.-, 3.6.1.23, 3.6.1.9
   DUTP + H2O -> DUMP + H+ + Diphosphate  (cytosol)
   Genes: DSM21852_40490
   Rhea 10248, 10249; KEGG R02100; MetaNetX MNXR97822

12. 5'-nucleotidase (dUMP), EC 3.1.3.5, 3.1.3.89
   DUMP + H2O -> Deoxyuridine + Phosphate  (cytosol)
   Genes: DSM21852_28520 or DSM21852_35920
   Rhea 29355, 29356; KEGG R02102; MetaNetX MNXR102028

13. Thymidylate synthase, EC 2.1.1.45
   DUMP + 5,10-Methylenetetrahydrofolate -> 7,8-Dihydrofolate + DTMP  (cytosol)
   Genes: DSM21852_32710
   Rhea 12104, 12105; KEGG R02101; MetaNetX MNXR104889

14. DTMP kinase, EC 2.7.4.12, 2.7.4.13, 2.7.4.9
   DTMP + ATP -> DTDP + ADP  (cytosol)
   Genes: DSM21852_27720
   Rhea 13517, 13518; KEGG R02094; MetaNetX MNXR97804

15. Nucleoside-diphosphate kinase (ATP:dTDP), EC 2.7.4.6
   ATP + DTDP <-> ADP + DTTP  (cytosol)
   Genes: DSM21852_39000
   Rhea 27682, 27683; KEGG R02093; MetaNetX MNXR101937

16. Nucleoside triphosphate pyrophosphorylase (dttp), EC 3.6.1.19, 3.6.1.9
   DTTP + H2O -> DTMP + H+ + Diphosphate  (cytosol)
   Genes: DSM21852_05650 or DSM21852_17600 or DSM21852_27380
   Rhea 28534, 28535; KEGG R11323; MetaNetX MNXR97809

17. 5'-nucleotidase (dTMP), EC 3.1.3.35, 3.1.3.5, 3.1.3.89
   DTMP + H2O -> Thymidine + Phosphate  (cytosol)
   Genes: DSM21852_28520 or DSM21852_35920
   Rhea 11080, 11081; KEGG R01569; MetaNetX MNXR102035

18. Uridylate kinase (dUMP), EC 2.7.4.13, 2.7.4.4, 2.7.4.9
   ATP + DUMP -> ADP + DUDP  (cytosol)
   Genes: DSM21852_27720
   Rhea 30655, 30656; KEGG R02098; MetaNetX MNXR105160

19. Nucleoside-diphosphate kinase (ATP:dUDP), EC 2.7.4.6
   DUDP + ATP <-> ADP + DUTP  (cytosol)
   Genes: DSM21852_39000
   Rhea 28582, 28583; KEGG R02331; MetaNetX MNXR101938

20. Deoxyadenylate kinase, EC 2.7.4.11, 2.7.4.13, 2.7.4.3
   DAMP + ATP <-> DADP + ADP  (cytosol)
   Genes: DSM21852_16810
   Rhea 23100, 23101; KEGG R01547; MetaNetX MNXR96117

21. Nucleoside-diphosphate kinase (ATP:dADP), EC 2.7.4.6
   ATP + DADP <-> DATP + ADP  (cytosol)
   Genes: DSM21852_39000
   Rhea 27674, 27675; KEGG R01137; MetaNetX MNXR101940

22. Deoxyguanylate kinase (dGMP:ATP), EC 2.7.4.12, 2.7.4.13, 2.7.4.8
   DGMP + ATP <-> DGDP + ADP  (cytosol)
   Genes: DSM21852_15200
   Rhea 12697, 12698; KEGG R02090; MetaNetX MNXR97320

23. Nucleoside-diphosphate kinase (ATP:dGDP), EC 2.7.4.6
   ATP + DGDP <-> DGTP + ADP  (cytosol)
   Genes: DSM21852_39000
   Rhea 27690, 27691; KEGG R01857; MetaNetX MNXR96118

24. Nucleoside triphosphate tripolyhydrolase, EC 3.1.5.1
   DGTP + H2O -> Deoxyguanosine + Inorganic triphosphate  (cytosol)
   Genes: DSM21852_24580
   Rhea 15193, 15194; KEGG R01856; MetaNetX MNXR102057

25. Malonic semialdehyde reductase, EC 1.1.1.-, 1.1.1.298
   H+ + Malonate semialdehyde + NADPH -> 3-Hydroxypropanoate + NADP+  (cytosol)
   Genes: DSM21852_21290
   Rhea 26438, 26439; KEGG R09289; MetaNetX MNXR101737

26. Nucleoside-diphosphate kinase (ATP:GDP), EC 2.7.4.6
   ATP + GDP <-> ADP + GTP  (cytosol)
   Genes: DSM21852_39000
   Rhea 27686, 27687; KEGG R00330; MetaNetX MNXR96119

27. Nucleoside-diphosphate kinase (ATP:UDP), EC 2.7.4.6
   ATP + UDP <-> ADP + UTP  (cytosol)
   Genes: DSM21852_39000
   Rhea 25098, 25099; KEGG R00156; MetaNetX MNXR101935

28. Nucleoside triphosphate pyrophosphorylase (utp), EC 3.6.1.8, 3.6.1.9
   H2O + UTP -> H+ + Diphosphate + UMP  (cytosol)
   Genes: DSM21852_05650 or DSM21852_17600 or DSM21852_27380
   Rhea 29395, 29396; KEGG R00662; MetaNetX MNXR102055

29. 5'-nucleotidase (UMP), EC 3.1.3.5
   UMP + H2O -> Phosphate + Uridine  (cytosol)
   Genes: DSM21852_28520
   Rhea 29359, 29360; KEGG R00963; MetaNetX MNXR102032

30. UMP kinase, EC 2.7.4.14, 2.7.4.22, 2.7.4.4
   ATP + UMP <-> ADP + UDP  (cytosol)
   Genes: DSM21852_26140
   Rhea 24400, 24401; KEGG R00158; MetaNetX MNXR105118

31. Nicotinate-nucleotide adenylyltransferase, EC 2.7.7.1, 2.7.7.18
   ATP + H+ + Nicotinate D-ribonucleotide <-> Deamino-NAD+ + Diphosphate  (cytosol)
   Genes: DSM21852_35170
   Rhea 22860, 22861; KEGG R03005; MetaNetX MNXR101978

32. 5'-nucleotidase (dCMP), EC 3.1.3.5, 3.1.3.89
   DCMP + H2O -> Deoxycytidine + Phosphate  (cytosol)
   Genes: DSM21852_28520 or DSM21852_35920
   Rhea 29363, 29364; KEGG R01664; MetaNetX MNXR102033

33. 5'-nucleotidase (CMP), EC 3.1.3.5, 3.1.3.91
   CMP + H2O -> Cytidine + Phosphate  (cytosol)
   Genes: DSM21852_28520
   Rhea 29367, 29368; KEGG R00511; MetaNetX MNXR102034

34. 5'-nucleotidase (dAMP), EC 3.1.3.5, 3.1.3.89
   DAMP + H2O -> Deoxyadenosine + Phosphate  (cytosol)
   Genes: DSM21852_28520 or DSM21852_35920
   Rhea 29371, 29372; KEGG R02088; MetaNetX MNXR102036

35. 5'-nucleotidase (AMP), EC 3.1.3.5
   AMP + H2O -> Adenosine + Phosphate  (cytosol)
   Genes: DSM21852_28520
   Rhea 29375, 29376; KEGG R00183; MetaNetX MNXR102037

36. Adenosine deaminase, EC 3.5.4.4
   Adenosine + H2O + H+ -> Inosine + Ammonium  (cytosol)
   Genes: DSM21852_15730
   Rhea 24408, 24409; KEGG R01560; MetaNetX MNXR95432

37. Purine-nucleoside phosphorylase (Inosine), EC 2.4.2.1, 2.4.2.15
   Inosine + Phosphate <-> Hypoxanthine + Alpha-D-Ribose 1-phosphate  (cytosol)
   Genes: DSM21852_15730
   Rhea 27646, 27647; KEGG R01863; MetaNetX MNXR103347

38. Hypoxanthine phosphoribosyltransferase (Hypoxanthine), EC 2.4.2.8
   Hypoxanthine + 5-Phospho-alpha-D-ribose 1-diphosphate -> IMP + Diphosphate  (cytosol)
   Genes: DSM21852_27970
   Rhea 17973, 17974; KEGG R01132; MetaNetX MNXR100752

39. 5'-nucleotidase (IMP), EC 3.1.3.5, 3.1.3.99
   H2O + IMP -> Inosine + Phosphate  (cytosol)
   Genes: DSM21852_28520
   Rhea 27718, 27719; KEGG R01126; MetaNetX MNXR102030

40. Purine-nucleoside phosphorylase (Adenosine), EC 2.4.2.1
   Adenosine + Phosphate <-> Adenine + Alpha-D-Ribose 1-phosphate  (cytosol)
   Genes: DSM21852_15730
   Rhea 27642, 27643; KEGG R01561; MetaNetX MNXR103343

41. Adenine deaminase, EC 3.5.4.2
   Adenine + H2O + H+ -> Hypoxanthine + Ammonium  (cytosol)
   Genes: DSM21852_27980
   Rhea 23688, 23689; KEGG R01244; MetaNetX MNXR95443

42. Adenine phosphoribosyltransferase, EC 2.4.2.7, 2.4.2.8
   5-Phospho-alpha-D-ribose 1-diphosphate + Adenine <-> AMP + Diphosphate  (cytosol)
   Genes: DSM21852_10070
   Rhea 16609, 16610; KEGG R00190; MetaNetX MNXR95482

43. Purine-nucleoside phosphorylase (Guanosine), EC 2.4.2.1, 2.4.2.15
   Guanosine + Phosphate <-> Guanine + Alpha-D-Ribose 1-phosphate  (cytosol)
   Genes: DSM21852_15730
   Rhea 13233, 13234; KEGG R02147; MetaNetX MNXR103345

44. Guanine deaminase, EC 3.5.4.3
   Guanine + H2O + H+ -> Xanthine + Ammonium  (cytosol)
   Genes: DSM21852_21720
   Rhea 14665, 14666; KEGG R01676; MetaNetX MNXR100464

45. Xanthine phosphoribosyltransferase, EC 2.4.2.22, 2.4.2.8
   5-Phospho-alpha-D-ribose 1-diphosphate + Xanthine -> Diphosphate + Xanthosine 5'-phosphate  (cytosol)
   Genes: DSM21852_00450 or DSM21852_27970
   Rhea 10800, 10801; KEGG R02142; MetaNetX MNXR105243

46. 5'-nucleotidase (XMP), EC 3.1.3.5
   H2O + Xanthosine 5'-phosphate -> Xanthosine + Phosphate  (cytosol)
   Genes: DSM21852_28520
   Rhea 28530, 28531; KEGG R02719; MetaNetX MNXR102029

47. 5'-nucleotidase (dGMP), EC 3.1.3.5, 3.1.3.89
   DGMP + H2O -> Deoxyguanosine + Phosphate  (cytosol)
   Genes: DSM21852_28520 or DSM21852_35920
   Rhea 29379, 29380; KEGG R01968; MetaNetX MNXR102038

48. Nucleoside triphosphate pyrophosphorylase (ditp), EC 3.6.1.-, 3.6.1.66
   DITP(4-) + H2O -> DIMP + H+ + Diphosphate  (cytosol)
   Genes: DSM21852_09340
   Rhea 28342, 28343; KEGG R03531; MetaNetX MNXR102050

49. Nucleoside triphosphate pyrophosphorylase (xtp), EC 3.6.1.-, 3.6.1.66
   XTP + H2O -> H+ + Diphosphate + Xanthosine 5'-phosphate  (cytosol)
   Genes: DSM21852_09340
   Rhea 28610, 28611; KEGG R02720; MetaNetX MNXR102051

50. Nucleoside triphosphate pyrophosphorylase (gtp), EC 3.6.1.-, 3.6.1.8, 3.6.1.9
   GTP + H2O -> GMP + H+ + Diphosphate  (cytosol)
   Genes: DSM21852_27380
   Rhea 29391, 29392; KEGG R00426; MetaNetX MNXR102052

51. Guanylate kinase (GMP:ATP), EC 2.7.4.8
   ATP + GMP <-> ADP + GDP  (cytosol)
   Genes: DSM21852_15200
   Rhea 20780, 20781; KEGG R00332; MetaNetX MNXR100144

52. 5'-nucleotidase (GMP), EC 3.1.3.5
   GMP + H2O -> Guanosine + Phosphate  (cytosol)
   Genes: DSM21852_28520
   Rhea 27714, 27715; KEGG R01227; MetaNetX MNXR100381

53. Nucleoside triphosphate pyrophosphorylase (atp), EC 3.6.1.8, 3.6.1.9
   ATP + H2O -> AMP + H+ + Diphosphate  (cytosol)
   Genes: DSM21852_27380
   Rhea 14245, 14246; KEGG R00087; MetaNetX MNXR102054

54. Nucleoside triphosphate pyrophosphorylase (itp), EC 3.6.1.-, 3.6.1.8, 3.6.1.9
   H2O + ITP -> H+ + IMP + Diphosphate  (cytosol)
   Genes: DSM21852_09340
   Rhea 29399, 29400; KEGG R00720; MetaNetX MNXR102056

55. Ribonucleoside-diphosphate reductase (ADP), EC 1.17.4.1
   ADP + Reduced thioredoxin -> DADP + H2O + Oxidized thioredoxin  (cytosol)
   Genes: DSM21852_33060
   KEGG R02017; MetaNetX MNXR104060

56. Ribonucleoside-diphosphate reductase (GDP), EC 1.17.4.1
   GDP + Reduced thioredoxin -> DGDP + H2O + Oxidized thioredoxin  (cytosol)
   Genes: DSM21852_33060
   KEGG R02019; MetaNetX MNXR104062

57. Ribonucleoside-diphosphate reductase (UDP), EC 1.17.4.1
   Reduced thioredoxin + UDP -> DUDP + H2O + Oxidized thioredoxin  (cytosol)
   Genes: DSM21852_33060
   KEGG R02018; MetaNetX MNXR104066

Subsystem: Nucleotide Salvage Pathway